One subsystem of iMF721 4 April 2014 (combogenomics/SyntheticMicrobialLoop), a genome-scale metabolic model of an organism or community that the file does not name: 7 reactions and 10 genes.
The model file names no subsystems; reactions are grouped by the subsystem or pathway that their identifiers have in BiGG, VMH, KEGG or MetaCyc, so a group may be only a fragment of its pathway.

reaction | equation | compartment | EC | gene rule | PMID
(S)-3-hydroxyacyl-CoA:NAD+ oxidoreductase | NAD + (3S)-3-Hydroxyadipyl-CoA <-> NADH + H+ + 3-Oxoadipyl-CoA | cytosol | 1.1.1.35 | PSHAa0011 and PSHAa0967 and PSHAa0399 and PSHAa1458 | -
L-Phenylalanine:2-oxoglutarate aminotransferase | 2-Oxoglutarate + L-Phenylalanine <-> L-Glutamate + Phenylpyruvate | cytosol | 2.6.1.1, 2.6.1.9 | PSHAb0492 | -
Phenylpyruvate:oxygen oxidoreductase (hydroxylating,decarboxylating) | O2 + Phenylpyruvate -> CO2 + 2-Hydroxyphenylacetate | cytosol | 1.13.11.27 | PSHAa2168 | -
L-Phenylalanine,tetrahydrobiopterin:oxygen oxidoreductase | O2 + L-Phenylalanine + Tetrahydrobiopterin -> H2O + L-Tyrosine + Dihydrobiopterin | cytosol | 1.14.16.1 | PSHAa2043 | -
acetaldehyde:NAD+ oxidoreductase (CoA-acetylating) | NAD + CoA + Acetaldehyde <-> NADH + Acetyl-CoA + H+ | cytosol | 1.2.1.10 | PSHAa0574 | -
4-hydroxy-2-oxopentanoate pyruvate-lyase | Pyruvate + Acetaldehyde <-> 4-Hydroxy-2-oxovalerate | cytosol | 4.1.3.39 | PSHAa2143 | -
2-oxopent-4-enoate hydratase | H2O + Oxopent-4-enoate -> 4-Hydroxy-2-oxovalerate | cytosol | 4.2.1.80 | PSHAa2141 | -

Subsystem: Phenylalanine metabolism